GCA_000018045.1 (dienerlab/2026_strain_course): Reactions with no subsystem (part 3 of 3)
Organism: an organism or community that the file does not name
351 reactions and 378 genes.

240. LPS heptose kinase I (LPS core synthesis)
   ATP + heptosyl-heptosyl-kdo2-lipidA → H+ + ADP + phospho-heptosyl-heptosyl-kdo2-lipidA  (cytosol)

241. heptosyltransferase III (LPS core synthesis)
   ADP-L-glycero-D-manno-heptose + phospho-heptosyl-heptosyl-kdo2-lipidA ⇌ ADP + heptosyl-phospho-heptosyl-heptosyl-kdo2-lipidA  (cytosol)

242. LPS heptose kinase II (LPS core synthesis)
   ATP + heptosyl-phospho-heptosyl-heptosyl-kdo2-lipidA → H+ + ADP + phospho-heptosyl-phospho-heptosyl-heptosyl-kdo2-lipidA  (cytosol)

243. 3-deoxy-D-manno-octulosonic acid transferase III (LPS core biosynthesis)
   CMP-KDO + phospho-heptosyl-phospho-heptosyl-heptosyl-kdo2-lipidA → H+ + CMP + kdo-phospho-heptosyl-phospho-heptosyl-heptosyl-kdo2-lipidA  (cytosol)

244. rhamnosyltransferase I (LPS core biosynthesis)
   4 H+ + kdo-phospho-heptosyl-phospho-heptosyl-heptosyl-kdo2-lipidA + dTDP-rhamnose → dTDP + inner core oligosaccharide lipid A  (cytosol)

245. glucosyltransferase I (LPS core synthesis)
   UDP-glucose + inner core oligosaccharide lipid A → 4 H+ + UDP + glucosyl-inner core oligosaccharide lipid A  (cytosol)

246. galactosyltransferase I (LPS core synthesis)
   UDP-glucose + glucosyl-inner core oligosaccharide lipid A ⇌ UDP + galactosyl-glucosyl-inner core oligosaccharide lipid A  (cytosol)

247. glucosyltransferase II (LPS core synthesis)
   UDP-glucose + galactosyl-glucosyl-inner core oligosaccharide lipid A ⇌ UDP + glucosyl-galactosyl-glucosyl-inner core oligosaccharide lipid A  (cytosol)

248. glucosyltransferase III (LPS core synthesis)
   UDP-glucose + glucosyl-galactosyl-glucosyl-inner core oligosaccharide lipid A ⇌ UDP + glucosyl-glucosyl-galactosyl-glucosyl-inner core oligosaccharide lipid A  (cytosol)

249. heptosyltransferase IV (LPS core synthesis)
   ADP-L-glycero-D-manno-heptose + glucosyl-glucosyl-galactosyl-glucosyl-inner core oligosaccharide lipid A ⇌ ADP + core oligosaccharide lipid A  (cytosol)

250. heptosyltransferase I (LPS core synthesis), EC 2.4.-.-
   ADP-L-glycero-D-manno-heptose + kdo2-lipid a → ADP + heptosyl-kdo2-lipidA  (cytosol)

251. trehalose transport in via proton symporter
   TRHL [extracellular space] + H+ [extracellular space] ⇌ H+ [cytosol] + TRHL [cytosol]

252. S-adenosylmethionine permease SAM3
   H+ [extracellular space] + S-Adenosyl-L-methionine [extracellular space] ⇌ H+ [cytosol] + S-Adenosyl-L-methionine [cytosol]

253. R03634, EC 3.2.1.22
   H2O + Stachyose → Melitose + alpha-D-Galactose  (cytosol)

254. dTDP-6-deoxy-L-mannose:NADP+ 4-oxidoreductase (3,5-epimerizing), EC 1.1.1.-
   NADP + dTDP-rhamnose ⇌ H+ + NADPH + dTDP-4-oxo-6-deoxy-D-glucose  (cytosol)

255. folate ABC transporter
   H2O [cytosol] + ATP [cytosol] + Folate [extracellular space] → Phosphate [cytosol] + H+ [cytosol] + ADP [cytosol] + Folate [cytosol]

256. (S)-dihydroorotate:NAD+ oxidoreductase, EC 1.3.1.14
   NAD + S-Dihydroorotate → H+ + NADH + Orotate  (cytosol)
   KEGG R01869; MetaNetX MNXR97424

257. Glutaryl-CoA:(acceptor) 2,3-oxidoreductase (decarboxylating), EC 1.3.8.6
   H+ + FAD + Glutaryl-CoA → CO2 + FADH2 + Crotonyl-CoA  (cytosol)
   KEGG R02487; MetaNetX MNXR100293

258. isobutyryl-CoA dehydrogenase, EC 1.3.8.5
   H+ + FAD + Isobutyryl-CoA ⇌ FADH2 + Methacrylyl-CoA  (cytosol)
   MetaNetX MNXR95319

259. AMP,sulfite:thioredoxin-disulfide oxidoreductase(adenosine-5'-phosphosulfate-forming), EC 1.8.4.10
   APS + trdrd → H+ + AMP + Sulfite + trdox  (cytosol)
   KEGG R07176; MetaNetX MNXR95901

260. rxn07849, EC 1.2.7.12
   H2O + Formylmethanofuran ⇌ Formate + Methanofuran  (cytosol)
   KEGG R08060; MetaNetX MNXR111641

261. formate transport in via proton symport
   H+ [extracellular space] + Formate [extracellular space] ⇌ H+ [cytosol] + Formate [cytosol]

262. Formylmethanofuran:(acceptor) oxidoreductase, EC 1.2.7.12
   H2O + 2 Oxidizedferredoxin + Formylmethanofuran ⇌ H+ + CO2 + 2 Reducedferredoxin + Methanofuran  (cytosol)

263. methylene tetrahydrofolate reductase (bifurcating)
   2 NAD + 5-Methyltetrahydrofolate + 2 Reducedferredoxin ⇌ 2 NADH + 5-10-Methylenetetrahydrofolate + 2 Oxidizedferredoxin  (cytosol)

264. carbon-monoxide,water:ferredoxin oxidoreductase, EC 1.2.7.4
   H2O + CO + 2 Oxidizedferredoxin ⇌ 3 H+ + CO2 + 2 Reducedferredoxin  (cytosol)
   KEGG R07157; MetaNetX MNXR110856

265. hexanoate transport via proton symport, reversible (periplasm)
   H+ [extracellular space] + Hexanoate [extracellular space] ⇌ H+ [cytosol] + Hexanoate [cytosol]

266. N,N,N-trimethylamine,NADPH:oxygen oxidoreductase (N-oxide-forming), EC 1.14.13.8
   O2 + NADH + (CH3)3N → H2O + NAD + (CH3)3NO  (cytosol)

267. Trimethylamine N-oxide transport via diffusion (extracellular to periplasm)
   (CH3)3NO [cytosol] ⇌ (CH3)3NO [extracellular space]

268. Branched-chain acyl-CoA dehydrogenase, EC 1.3.8.5
   H+ + FAD + 2-Methylbutyryl-CoA ⇌ FADH2 + Tiglyl-CoA  (cytosol)

269. (2S,3S)-3-hydroxy-2-methylbutanoyl-CoA:NAD+ oxidoreductase, EC 1.1.1.178
   NAD + 2-methyl-3-hydroxy-butyryl-CoA ⇌ H+ + NADH + 2-Methylacetoacetyl-CoA  (cytosol)
   KEGG R04203; MetaNetX MNXR100550

270. Chenodeoxycholate:CoA ligase (AMP-forming), EC 6.2.1.7
   ATP + CoA + Chenodiol → PPi + AMP + Chenodeoxycholoyl-CoA  (cytosol)
   KEGG R08743; MetaNetX MNXR105363

271. D-Ornithine:2-oxoglutarate aminotransferase, EC 2.6.1.21
   D-Ornithine + 2-Oxo acid ⇌ H+ + 2-Oxo-5-aminovalerate + D-Amino acid  (cytosol)
   KEGG R02459; MetaNetX MNXR107521

272. Oxalate transport via proton symport
   2 H+ [extracellular space] + Oxalate [extracellular space] ⇌ 2 H+ [cytosol] + Oxalate [cytosol]

273. NAD transport, nuclear through pores
   NAD [extracellular space] ⇌ NAD [cytosol]
   MetaNetX MNXR101900

274. TRANS-RXNAVI-26716.ce
   GTP [cytosol] + H+ [extracellular space] → H+ [cytosol] + GTP [extracellular space]

275. Heme transport via ABC system
   H2O [cytosol] + ATP [cytosol] + Heme [extracellular space] → Phosphate [cytosol] + H+ [cytosol] + ADP [cytosol] + Heme [cytosol]
   Genes: CP000822_1_1152 or CP000822_1_1236 or CP000822_1_1884 or CP000822_1_4144

276. heme-transporting ATPase, EC 3.6.3.41
   H2O [cytosol] + ATP [cytosol] + Heme [cytosol] → Phosphate [cytosol] + H+ [cytosol] + ADP [cytosol] + Heme [extracellular space]
   Genes: CP000822_1_1152 or CP000822_1_1236 or CP000822_1_1884 or CP000822_1_4144

277. zinc transport via ABC system, EC 3.A.1.15.-, 7.2.2.s
   H2O [cytosol] + ATP [cytosol] + Zn2+ [extracellular space] → Phosphate [cytosol] + H+ [cytosol] + ADP [cytosol] + Zn2+ [cytosol]
   Genes: CP000822_1_2208 or CP000822_1_3374 or CP000822_1_3803 or CP000822_1_4065 or CP000822_1_800 or CP000822_1_802
   MetaNetX MNXR105281

278. Zn2+-exporting ATPase, EC 3.6.3.5, 7.2.2.j
   H2O [cytosol] + ATP [cytosol] + Zn2+ [cytosol] → Phosphate [cytosol] + H+ [cytosol] + ADP [cytosol] + Zn2+ [extracellular space]
   Genes: CP000822_1_2208 or CP000822_1_3374 or CP000822_1_3803 or CP000822_1_4065 or CP000822_1_800 or CP000822_1_802
   MetaNetX MNXR105277

279. zinc (Zn+2) transport out via proton antiport (periplasm)
   Zn2+ [cytosol] + 2 H+ [extracellular space] ⇌ 2 H+ [cytosol] + Zn2+ [extracellular space]
   Genes: CP000822_1_1048 or CP000822_1_2159 or CP000822_1_2355 or CP000822_1_267 or CP000822_1_334 or CP000822_1_3886 or CP000822_1_520 or CP000822_1_591 or CP000822_1_592 or CP000822_1_770
   MetaNetX MNXR105278

280. ATP phosphohydrolase (polar-amino-acid-importing), EC 3.6.3.21
   H2O [cytosol] + ATP [cytosol] + L-Lysine [extracellular space] → Phosphate [cytosol] + H+ [cytosol] + ADP [cytosol] + L-Lysine [cytosol]
   Genes: CP000822_1_1404 or CP000822_1_1851 or CP000822_1_1912 or CP000822_1_2070 or CP000822_1_3891 or CP000822_1_394 or CP000822_1_395 or CP000822_1_396 or CP000822_1_397 or CP000822_1_398 or CP000822_1_868
   MetaNetX MNXR101265

281. L-lysine transport out via proton antiport reversible
   L-Lysine [cytosol] + H+ [extracellular space] → H+ [cytosol] + L-Lysine [extracellular space]
   Genes: CP000822_1_116 or CP000822_1_1244 or CP000822_1_1255 or CP000822_1_1344 or CP000822_1_1822 or CP000822_1_2154 or CP000822_1_2300 or CP000822_1_2712 or CP000822_1_3019 or CP000822_1_3340 or CP000822_1_520

282. Lysine transporter
   L-Lysine [extracellular space] + H+ [extracellular space] ⇌ H+ [cytosol] + L-Lysine [cytosol]
   Genes: CP000822_1_116 or CP000822_1_1244 or CP000822_1_1255 or CP000822_1_1344 or CP000822_1_1822 or CP000822_1_2154 or CP000822_1_2300 or CP000822_1_2712 or CP000822_1_3019 or CP000822_1_3340 or CP000822_1_520
   MetaNetX MNXR101266

283. ATP phosphohydrolase (polar-amino-acid-importing), EC 3.6.3.21, 3.A.1.3.-
   H2O [cytosol] + ATP [cytosol] + L-Arginine [extracellular space] → Phosphate [cytosol] + H+ [cytosol] + ADP [cytosol] + L-Arginine [cytosol]
   Genes: CP000822_1_1404 or CP000822_1_1851 or CP000822_1_1912 or CP000822_1_2070 or CP000822_1_3891 or CP000822_1_394 or CP000822_1_395 or CP000822_1_396 or CP000822_1_397 or CP000822_1_398 or CP000822_1_868
   MetaNetX MNXR95952

284. Arginine symporter
   L-Arginine [extracellular space] + H+ [extracellular space] ⇌ H+ [cytosol] + L-Arginine [cytosol]
   Genes: CP000822_1_116 or CP000822_1_1244 or CP000822_1_1255 or CP000822_1_1344 or CP000822_1_2043 or CP000822_1_2154 or CP000822_1_2300 or CP000822_1_2712 or CP000822_1_2963 or CP000822_1_3019 or CP000822_1_3340 or CP000822_1_520

285. L-arginine transport out via proton antiport (cytoplasm to periplasm)
   L-Arginine [cytosol] + H+ [extracellular space] → H+ [cytosol] + L-Arginine [extracellular space]
   Genes: CP000822_1_116 or CP000822_1_1244 or CP000822_1_1255 or CP000822_1_1344 or CP000822_1_2043 or CP000822_1_2154 or CP000822_1_2300 or CP000822_1_2712 or CP000822_1_2963 or CP000822_1_3019 or CP000822_1_3340 or CP000822_1_520

286. ATP phosphohydrolase (polar-amino-acid-importing), EC 3.6.3.21, 7.4.2.1
   H2O [cytosol] + ATP [cytosol] + L-Glutamine [extracellular space] → Phosphate [cytosol] + H+ [cytosol] + ADP [cytosol] + L-Glutamine [cytosol]
   Genes: CP000822_1_1404 or CP000822_1_1912 or CP000822_1_2067 or CP000822_1_2070 or CP000822_1_3888 or CP000822_1_3891 or CP000822_1_398 or CP000822_1_868
   MetaNetX MNXR100258

287. Na+ Glutamine symporter
   L-Glutamine [extracellular space] + Na+ [extracellular space] ⇌ L-Glutamine [cytosol] + Na+ [cytosol]
   Genes: CP000822_1_1297 or CP000822_1_1653 or CP000822_1_2813

288. L-glutamine reversible transport via proton symport
   L-Glutamine [extracellular space] + H+ [extracellular space] ⇌ H+ [cytosol] + L-Glutamine [cytosol]
   Genes: CP000822_1_1297 or CP000822_1_1653 or CP000822_1_2813

289. L-glutamine transport in via proton antiport (vacuolar)
   L-Glutamine [cytosol] + H+ [extracellular space] → H+ [cytosol] + L-Glutamine [extracellular space]
   Genes: CP000822_1_1297 or CP000822_1_1653 or CP000822_1_2813

290. ornithine transport via ABC system, EC 3.6.3.21
   H2O [cytosol] + ATP [cytosol] + Ornithine [extracellular space] → Phosphate [cytosol] + H+ [cytosol] + ADP [cytosol] + Ornithine [cytosol]
   Genes: CP000822_1_1404 or CP000822_1_1851 or CP000822_1_1912 or CP000822_1_2070 or CP000822_1_3891 or CP000822_1_394 or CP000822_1_395 or CP000822_1_396 or CP000822_1_397 or CP000822_1_398 or CP000822_1_868
   MetaNetX MNXR102222

291. Arginine permease
   Ornithine [extracellular space] + H+ [extracellular space] ⇌ H+ [cytosol] + Ornithine [cytosol]
   Genes: CP000822_1_1344

292. ornithine mitochondrial transport via proton antiport
   Ornithine [cytosol] + H+ [extracellular space] → H+ [cytosol] + Ornithine [extracellular space]
   Genes: CP000822_1_1344

293. monosaccharide-transporting ATPase, EC 3.6.3.17
   H2O [cytosol] + ATP [cytosol] + D-Ribose [extracellular space] → Phosphate [cytosol] + H+ [cytosol] + ADP [cytosol] + D-Ribose [cytosol]
   Genes: CP000822_1_2999 or CP000822_1_3152 or CP000822_1_3157 or CP000822_1_3158 or CP000822_1_3314 or CP000822_1_3320 or CP000822_1_3321 or CP000822_1_4169 or CP000822_1_531 or CP000822_1_77 or CP000822_1_78 or CP000822_1_79 or CP000822_1_884
   MetaNetX MNXR104034

294. D-ribose transport out via ABC system, EC 3.A.1.2.-
   H2O [cytosol] + ATP [cytosol] + D-Ribose [cytosol] → Phosphate [cytosol] + H+ [cytosol] + ADP [cytosol] + D-Ribose [extracellular space]
   Genes: CP000822_1_2999 or CP000822_1_3152 or CP000822_1_3157 or CP000822_1_3158 or CP000822_1_3314 or CP000822_1_3320 or CP000822_1_3321 or CP000822_1_4169 or CP000822_1_531 or CP000822_1_77 or CP000822_1_78 or CP000822_1_79 or CP000822_1_884

295. nonpolar-amino-acid-transporting ATPase, EC 3.6.3.22
   H2O [cytosol] + ATP [cytosol] + L-Leucine [extracellular space] → Phosphate [cytosol] + H+ [cytosol] + ADP [cytosol] + L-Leucine [cytosol]
   Genes: CP000822_1_2441 or CP000822_1_2443 or CP000822_1_4049 or CP000822_1_4050 or CP000822_1_4051 or CP000822_1_4052 or CP000822_1_4053 or CP000822_1_4055
   MetaNetX MNXR101054

296. L-leucine transport in via sodium symport
   L-Leucine [extracellular space] + Na+ [extracellular space] ⇌ L-Leucine [cytosol] + Na+ [cytosol]
   Genes: CP000822_1_1515 or CP000822_1_2154 or CP000822_1_520
   MetaNetX MNXR101056

297. Branched chain amino acid:H+ symporter (Leucine)
   L-Leucine [extracellular space] + H+ [extracellular space] ⇌ H+ [cytosol] + L-Leucine [cytosol]
   Genes: CP000822_1_1515 or CP000822_1_2154 or CP000822_1_520

298. L-leucine transport in via proton antiport (vacuolar)
   L-Leucine [cytosol] + H+ [extracellular space] → H+ [cytosol] + L-Leucine [extracellular space]
   Genes: CP000822_1_1515 or CP000822_1_2154 or CP000822_1_520
   MetaNetX MNXR101058

299. putrescine transport via ABC system, EC 3.6.3.31
   H2O [cytosol] + ATP [cytosol] + Putrescine [extracellular space] → Phosphate [cytosol] + H+ [cytosol] + ADP [cytosol] + Putrescine [cytosol]
   Genes: CP000822_1_1599 or CP000822_1_1600 or CP000822_1_1601 or CP000822_1_1602 or CP000822_1_1862 or CP000822_1_2342 or CP000822_1_3231 or CP000822_1_4045
   MetaNetX MNXR103338

300. putrescine transport in via proton antiport, irreversible
   Putrescine [cytosol] + H+ [extracellular space] → H+ [cytosol] + Putrescine [extracellular space]
   Genes: CP000822_1_1255 or CP000822_1_2043 or CP000822_1_642

301. Transport of putrescine, extracellular
   Putrescine [extracellular space] + H+ [extracellular space] → H+ [cytosol] + Putrescine [cytosol]
   Genes: CP000822_1_1255 or CP000822_1_2043 or CP000822_1_642
   MetaNetX MNXR103340

302. ATP phosphohydrolase (polar-amino-acid-importing), EC 3.6.3.21
   H2O [cytosol] + ATP [cytosol] + L-Histidine [extracellular space] → Phosphate [cytosol] + H+ [cytosol] + ADP [cytosol] + L-Histidine [cytosol]
   Genes: CP000822_1_1414 or CP000822_1_3354 or CP000822_1_3355 or CP000822_1_3888 or CP000822_1_3889 or CP000822_1_394 or CP000822_1_395 or CP000822_1_396 or CP000822_1_397
   MetaNetX MNXR100644

303. HISt2
   L-Histidine [extracellular space] + H+ [extracellular space] ⇌ H+ [cytosol] + L-Histidine [cytosol]
   Genes: CP000822_1_116 or CP000822_1_1244 or CP000822_1_1258 or CP000822_1_1344 or CP000822_1_2154 or CP000822_1_2300 or CP000822_1_2712 or CP000822_1_3019 or CP000822_1_3340 or CP000822_1_520

304. L-histidine transport in via proton antiport (vacuolar)
   L-Histidine [cytosol] + H+ [extracellular space] → H+ [cytosol] + L-Histidine [extracellular space]
   Genes: CP000822_1_116 or CP000822_1_1244 or CP000822_1_1258 or CP000822_1_1344 or CP000822_1_2154 or CP000822_1_2300 or CP000822_1_2712 or CP000822_1_3019 or CP000822_1_3340 or CP000822_1_520

305. Cobalt-ABC transport
   H2O [cytosol] + ATP [cytosol] + Co2+ [extracellular space] → Phosphate [cytosol] + H+ [cytosol] + ADP [cytosol] + Co2+ [cytosol]
   Genes: CP000822_1_1785 or CP000822_1_2208 or CP000822_1_2248 or CP000822_1_2249 or CP000822_1_4065 or CP000822_1_685

306. Cobalt (Co+2) ABC transporter (periplasm)
   H2O [cytosol] + ATP [cytosol] + Co2+ [cytosol] → Phosphate [cytosol] + H+ [cytosol] + ADP [cytosol] + Co2+ [extracellular space]
   Genes: CP000822_1_1785 or CP000822_1_2208 or CP000822_1_2248 or CP000822_1_2249 or CP000822_1_4065 or CP000822_1_685

307. cobalt (Co+2) transport out via proton antiport (periplasm)
   Co2+ [cytosol] + 2 H+ [extracellular space] ⇌ 2 H+ [cytosol] + Co2+ [extracellular space]
   Genes: CP000822_1_2159 or CP000822_1_29 or CP000822_1_3516 or CP000822_1_3688 or CP000822_1_520

308. ATP phosphohydrolase (polar-amino-acid-importing), EC 3.6.3.21
   H2O [cytosol] + ATP [cytosol] + L-Threonine [extracellular space] → Phosphate [cytosol] + H+ [cytosol] + ADP [cytosol] + L-Threonine [cytosol]
   Genes: CP000822_1_1404 or CP000822_1_1912 or CP000822_1_2070 or CP000822_1_2441 or CP000822_1_2442 or CP000822_1_2443 or CP000822_1_2444 or CP000822_1_3888 or CP000822_1_3889 or CP000822_1_3890 or CP000822_1_3891 or CP000822_1_398 or CP000822_1_4049 or CP000822_1_4050 or CP000822_1_4051 or CP000822_1_4052 or CP000822_1_4053 or CP000822_1_868

309. THRt2
   L-Threonine [extracellular space] + H+ [extracellular space] ⇌ H+ [cytosol] + L-Threonine [cytosol]
   Genes: CP000822_1_116 or CP000822_1_134 or CP000822_1_1908 or CP000822_1_2154 or CP000822_1_2300 or CP000822_1_2712 or CP000822_1_3019 or CP000822_1_3462 or CP000822_1_3755
   MetaNetX MNXR104850

310. L-threonine efflux transport via proton antiport (periplasm)
   L-Threonine [cytosol] + H+ [extracellular space] → H+ [cytosol] + L-Threonine [extracellular space]
   Genes: CP000822_1_116 or CP000822_1_134 or CP000822_1_1908 or CP000822_1_2154 or CP000822_1_2300 or CP000822_1_2712 or CP000822_1_3019 or CP000822_1_3462 or CP000822_1_3755
   MetaNetX MNXR104851

311. L-threonine  via sodium symport (periplasm)
   L-Threonine [extracellular space] + Na+ [extracellular space] ⇌ L-Threonine [cytosol] + Na+ [cytosol]
   Genes: CP000822_1_116 or CP000822_1_134 or CP000822_1_1908 or CP000822_1_2154 or CP000822_1_2300 or CP000822_1_2712 or CP000822_1_3019 or CP000822_1_3462 or CP000822_1_3755

312. transport of l-threonine [cytosol-extraorganism](secondary antiport)
   L-Threonine [cytosol] + H+ [extracellular space] ⇌ H+ [cytosol] + L-Threonine [periplasm]
   Genes: CP000822_1_116 or CP000822_1_134 or CP000822_1_1908 or CP000822_1_2154 or CP000822_1_2300 or CP000822_1_2712 or CP000822_1_3019 or CP000822_1_3462 or CP000822_1_3755

313. L-arabinose transport via ABC system
   H2O [cytosol] + ATP [cytosol] + L-Arabinose [extracellular space] → Phosphate [cytosol] + H+ [cytosol] + ADP [cytosol] + L-Arabinose [cytosol]
   Genes: CP000822_1_2342 or CP000822_1_2997 or CP000822_1_2998 or CP000822_1_3000 or CP000822_1_3152 or CP000822_1_3314 or CP000822_1_3321 or CP000822_1_4045 or CP000822_1_4168 or CP000822_1_4169 or CP000822_1_531 or CP000822_1_77 or CP000822_1_883 or CP000822_1_884 or CP000822_1_885

314. L-arabinose transport via proton symport
   L-Arabinose [extracellular space] + H+ [extracellular space] ⇌ H+ [cytosol] + L-Arabinose [cytosol]
   Genes: CP000822_1_1292 or CP000822_1_1298 or CP000822_1_1333 or CP000822_1_1394 or CP000822_1_200 or CP000822_1_2752 or CP000822_1_3127 or CP000822_1_3586 or CP000822_1_382 or CP000822_1_4070 or CP000822_1_509 or CP000822_1_539 or CP000822_1_590 or CP000822_1_82

315. L-arabinose transport via proton antiport (periplasm)
   L-Arabinose [cytosol] + H+ [extracellular space] → H+ [cytosol] + L-Arabinose [extracellular space]
   Genes: CP000822_1_1292 or CP000822_1_1298 or CP000822_1_1333 or CP000822_1_1394 or CP000822_1_200 or CP000822_1_2752 or CP000822_1_3127 or CP000822_1_3586 or CP000822_1_382 or CP000822_1_4070 or CP000822_1_509 or CP000822_1_539 or CP000822_1_590 or CP000822_1_82

316. nickel transport via ABC system, EC 3.6.3.24, 7.2.2.i
   H2O [cytosol] + ATP [cytosol] + Ni2+ [extracellular space] → Phosphate [cytosol] + H+ [cytosol] + ADP [cytosol] + Ni2+ [cytosol]
   Genes: CP000822_1_1785 or CP000822_1_2208 or CP000822_1_2248 or CP000822_1_2249 or CP000822_1_2970 or CP000822_1_3197 or CP000822_1_4065 or CP000822_1_4094 or CP000822_1_4095 or CP000822_1_499 or CP000822_1_500 or CP000822_1_683

317. Nickle (Ni+2) ABC transporter (periplasm)
   H2O [cytosol] + ATP [cytosol] + Ni2+ [cytosol] → Phosphate [cytosol] + H+ [cytosol] + ADP [cytosol] + Ni2+ [extracellular space]
   Genes: CP000822_1_1785 or CP000822_1_2208 or CP000822_1_2248 or CP000822_1_2249 or CP000822_1_2970 or CP000822_1_3197 or CP000822_1_4065 or CP000822_1_4094 or CP000822_1_4095 or CP000822_1_499 or CP000822_1_500 or CP000822_1_683

318. nickle (Ni+2) transport out via proton antiport (periplasm)
   Ni2+ [cytosol] + 2 H+ [extracellular space] ⇌ 2 H+ [cytosol] + Ni2+ [extracellular space]
   Genes: CP000822_1_2159 or CP000822_1_334 or CP000822_1_3516 or CP000822_1_520

319. spermidine transport via ABC system, EC 3.6.3.31
   H2O [cytosol] + ATP [cytosol] + Spermidine [extracellular space] → Phosphate [cytosol] + H+ [cytosol] + ADP [cytosol] + Spermidine [cytosol]
   Genes: CP000822_1_1599 or CP000822_1_1600 or CP000822_1_1601 or CP000822_1_1602 or CP000822_1_1862 or CP000822_1_2342 or CP000822_1_3231 or CP000822_1_4045
   MetaNetX MNXR104494

320. spermidine transport in via proton antiport
   Spermidine [cytosol] + H+ [extracellular space] → H+ [cytosol] + Spermidine [extracellular space]
   Genes: CP000822_1_1255 or CP000822_1_3510
   MetaNetX MNXR104497

321. Transport of spermidine, extracellular
   Spermidine [extracellular space] + H+ [extracellular space] → H+ [cytosol] + Spermidine [cytosol]
   Genes: CP000822_1_1255 or CP000822_1_3510

322. nonpolar-amino-acid-transporting ATPase, EC 3.6.3.22
   H2O [cytosol] + ATP [cytosol] + L-Isoleucine [extracellular space] → Phosphate [cytosol] + H+ [cytosol] + ADP [cytosol] + L-Isoleucine [cytosol]
   Genes: CP000822_1_2441 or CP000822_1_2443 or CP000822_1_4049 or CP000822_1_4050 or CP000822_1_4051 or CP000822_1_4052 or CP000822_1_4053 or CP000822_1_4055
   MetaNetX MNXR100821

323. L-isoleucine transport in via sodium symport
   L-Isoleucine [extracellular space] + Na+ [extracellular space] ⇌ L-Isoleucine [cytosol] + Na+ [cytosol]
   Genes: CP000822_1_2154 or CP000822_1_2301 or CP000822_1_520
   MetaNetX MNXR100823

324. Branched chain amino acid:H+ symporter (Isoleucine)
   L-Isoleucine [extracellular space] + H+ [extracellular space] ⇌ H+ [cytosol] + L-Isoleucine [cytosol]
   Genes: CP000822_1_2154 or CP000822_1_2301 or CP000822_1_520

325. L-isoleucine transport in via proton antiport (vacuolar)
   L-Isoleucine [cytosol] + H+ [extracellular space] → H+ [cytosol] + L-Isoleucine [extracellular space]
   Genes: CP000822_1_2154 or CP000822_1_2301 or CP000822_1_520
   MetaNetX MNXR100825

326. nonpolar-amino-acid-transporting ATPase, EC 3.6.3.22
   H2O [cytosol] + ATP [cytosol] + L-Methionine [extracellular space] → Phosphate [cytosol] + H+ [cytosol] + ADP [cytosol] + L-Methionine [cytosol]
   Genes: CP000822_1_1415 or CP000822_1_1416 or CP000822_1_2184 or CP000822_1_2628 or CP000822_1_2629 or CP000822_1_2630 or CP000822_1_4257
   MetaNetX MNXR101489

327. L-methionine transport out via proton antiport
   L-Methionine [cytosol] + H+ [extracellular space] → H+ [cytosol] + L-Methionine [extracellular space]
   Genes: CP000822_1_2154 or CP000822_1_3076 or CP000822_1_3358 or CP000822_1_520
   MetaNetX MNXR101491

328. L-methionine reversible transport via proton symport
   H+ [extracellular space] + L-Methionine [extracellular space] ⇌ H+ [cytosol] + L-Methionine [cytosol]
   Genes: CP000822_1_2154 or CP000822_1_3076 or CP000822_1_3358 or CP000822_1_520

329. ATP phosphohydrolase (polar-amino-acid-importing), EC 3.6.3.21
   H2O [cytosol] + ATP [cytosol] + L-Cysteine [extracellular space] → Phosphate [cytosol] + H+ [cytosol] + ADP [cytosol] + L-Cysteine [cytosol]
   Genes: CP000822_1_1404 or CP000822_1_1808 or CP000822_1_1809 or CP000822_1_1818 or CP000822_1_1819 or CP000822_1_1912 or CP000822_1_2070 or CP000822_1_3891 or CP000822_1_398 or CP000822_1_868
   MetaNetX MNXR97025

330. L-cysteine export via ABC system (cytoplasm to periplasm)
   H2O [cytosol] + ATP [cytosol] + L-Cysteine [cytosol] → Phosphate [cytosol] + H+ [cytosol] + ADP [cytosol] + L-Cysteine [extracellular space]
   Genes: CP000822_1_1404 or CP000822_1_1808 or CP000822_1_1809 or CP000822_1_1818 or CP000822_1_1819 or CP000822_1_1912 or CP000822_1_2070 or CP000822_1_3891 or CP000822_1_398 or CP000822_1_868
   MetaNetX MNXR97026

331. L-cysteine reversible transport via proton symport
   H+ [extracellular space] + L-Cysteine [extracellular space] ⇌ H+ [cytosol] + L-Cysteine [cytosol]
   Genes: CP000822_1_116 or CP000822_1_1297 or CP000822_1_2154 or CP000822_1_2230 or CP000822_1_2300 or CP000822_1_2355 or CP000822_1_267 or CP000822_1_2712 or CP000822_1_3019 or CP000822_1_318 or CP000822_1_3361 or CP000822_1_3362 or CP000822_1_3886 or CP000822_1_496 or CP000822_1_591 or CP000822_1_592
   MetaNetX MNXR97027

332. L-asparagine transport in via proton symport
   H+ [extracellular space] + L-Asparagine [extracellular space] ⇌ H+ [cytosol] + L-Asparagine [cytosol]
   Genes: CP000822_1_116 or CP000822_1_1244 or CP000822_1_1297 or CP000822_1_2154 or CP000822_1_2300 or CP000822_1_2712 or CP000822_1_2813 or CP000822_1_3019 or CP000822_1_3079 or CP000822_1_3121 or CP000822_1_3340 or CP000822_1_520
   MetaNetX MNXR96066

333. L-asparagine transport in via proton antiport (vacuolar)
   L-Asparagine [cytosol] + H+ [extracellular space] → H+ [cytosol] + L-Asparagine [extracellular space]
   Genes: CP000822_1_116 or CP000822_1_1244 or CP000822_1_1297 or CP000822_1_2154 or CP000822_1_2300 or CP000822_1_2712 or CP000822_1_2813 or CP000822_1_3019 or CP000822_1_3079 or CP000822_1_3121 or CP000822_1_3340 or CP000822_1_520

334. L-asparagine transport via ABC system (periplasm), EC 3.6.3.21
   H2O [cytosol] + ATP [cytosol] + L-Asparagine [extracellular space] → Phosphate [cytosol] + H+ [cytosol] + ADP [cytosol] + L-Asparagine [cytosol]
   Genes: CP000822_1_1404 or CP000822_1_1912 or CP000822_1_2067 or CP000822_1_2068 or CP000822_1_2069 or CP000822_1_2070 or CP000822_1_3888 or CP000822_1_3891 or CP000822_1_398 or CP000822_1_868

335. calcium efflux  via ABC system, EC 3.6.3.-, 3.6.3.8, 7.2.2.h
   H2O [cytosol] + ATP [cytosol] + Ca2+ [cytosol] → Phosphate [cytosol] + H+ [cytosol] + ADP [cytosol] + Ca2+ [extracellular space]
   Genes: CP000822_1_2415 or CP000822_1_2970 or CP000822_1_3197 or CP000822_1_908
   MetaNetX MNXR96435

336. calcium transport in/out via proton antiporter, EC 2.A.19.-.-
   2 H+ [extracellular space] + Ca2+ [cytosol] ⇌ 2 H+ [cytosol] + Ca2+ [extracellular space]
   Genes: CP000822_1_1073 or CP000822_1_2806

337. calcium transport via ABC system, EC 3.6.3.-
   H2O [cytosol] + ATP [cytosol] + Ca2+ [extracellular space] → Phosphate [cytosol] + H+ [cytosol] + ADP [cytosol] + Ca2+ [cytosol]
   Genes: CP000822_1_2415 or CP000822_1_2970 or CP000822_1_3197 or CP000822_1_908
   MetaNetX MNXR96434

338. calcium / sodium antiporter (1:1)
   3 Na+ [extracellular space] + Ca2+ [cytosol] → 3 Na+ [cytosol] + Ca2+ [extracellular space]
   Genes: CP000822_1_1073 or CP000822_1_2806

339. Cadmium-translocating P-type ATPase, EC 3.6.3.3, 3.6.3.46, 3.A.3.-.-
   H2O [cytosol] + ATP [cytosol] + Cd2+ [cytosol] → Phosphate [cytosol] + H+ [cytosol] + ADP [cytosol] + Cd2+ [extracellular space]
   Genes: CP000822_1_2208 or CP000822_1_2970 or CP000822_1_3197 or CP000822_1_4065

340. cadmium (Cd+2) transport out via proton antiport (periplasm)
   H+ [extracellular space] + Cd2+ [cytosol] ⇌ H+ [cytosol] + Cd2+ [extracellular space]
   Genes: CP000822_1_2159 or CP000822_1_2355 or CP000822_1_267 or CP000822_1_334 or CP000822_1_3688 or CP000822_1_3886 or CP000822_1_591 or CP000822_1_592

341. cadmium transport in via ABC system
   H2O [cytosol] + ATP [cytosol] + Cd2+ [extracellular space] → Phosphate [cytosol] + H+ [cytosol] + ADP [cytosol] + Cd2+ [cytosol]
   Genes: CP000822_1_2208 or CP000822_1_2970 or CP000822_1_3197 or CP000822_1_4065

342. Copper-transporting ATPase, EC 3.6.3.-, 3.6.3.4, 3.A.3.-.-
   H2O [cytosol] + ATP [cytosol] + Cu2+ [cytosol] → Phosphate [cytosol] + H+ [cytosol] + ADP [cytosol] + Cu2+ [extracellular space]
   Genes: CP000822_1_2208
   MetaNetX MNXR96950

343. copper transport out via proton antiport
   H+ [extracellular space] + Cu2+ [cytosol] ⇌ H+ [cytosol] + Cu2+ [extracellular space]
   Genes: CP000822_1_2159 or CP000822_1_2160 or CP000822_1_2355 or CP000822_1_267 or CP000822_1_520 or CP000822_1_591 or CP000822_1_592

344. Copper transport via ABC system
   H2O [cytosol] + ATP [cytosol] + Cu2+ [extracellular space] → Phosphate [cytosol] + H+ [cytosol] + ADP [cytosol] + Cu2+ [cytosol]
   Genes: CP000822_1_2208

345. melibiose transport in via symport
   H+ [extracellular space] + Melibiose [extracellular space] ⇌ H+ [cytosol] + Melibiose [cytosol]
   Genes: CP000822_1_1162 or CP000822_1_1292 or CP000822_1_2023 or CP000822_1_3676
   MetaNetX MNXR101460

346. melibiose transport in via antiport (periplasm)
   Melibiose [cytosol] + H+ [extracellular space] → H+ [cytosol] + Melibiose [extracellular space]
   Genes: CP000822_1_1162 or CP000822_1_1292 or CP000822_1_2023 or CP000822_1_3676

347. melibiose galactohydrolase, EC 3.2.1.22
   H2O + Melibiose → D-Glucose + Galactose  (cytosol)
   KEGG R01101, R06091; MetaNetX MNXR97317

348. nitrite transport in via proton symport, reversible
   H+ [extracellular space] + Nitrite [extracellular space] ⇌ H+ [cytosol] + Nitrite [cytosol]
   Genes: CP000822_1_1089 or CP000822_1_1253

349. nitrite transport out via proton antiport
   Nitrite [cytosol] + H+ [extracellular space] → H+ [cytosol] + Nitrite [extracellular space]
   Genes: CP000822_1_1089 or CP000822_1_1253
   MetaNetX MNXR101985

350. Lactose transport via proton aniport (periplasm)
   LACT [cytosol] + H+ [extracellular space] → H+ [cytosol] + LACT [extracellular space]
   Genes: CP000822_1_1162 or CP000822_1_2023 or CP000822_1_3676

351. Lactose transport via proton symport (periplasm)
   H+ [extracellular space] + LACT [extracellular space] ⇌ H+ [cytosol] + LACT [cytosol]
   Genes: CP000822_1_1162 or CP000822_1_2023 or CP000822_1_3676